Citrate cycle (TCA cycle) in an organism or community that the file does not name
Subsystem of Aquificota (hariszaf/metabolic_toy_model), a genome-scale metabolic model of an organism or community that the file does not name. It holds 9 reactions and 11 genes.
The model file names no subsystems; reactions are grouped by the subsystem or pathway that their identifiers have in BiGG, VMH, KEGG or MetaCyc, so a group may be only a fragment of its pathway.

1. Pyruvate:carbon-dioxide ligase (ADP-forming), EC 6.4.1.1
   ATP + Pyruvate + H2CO3 -> ADP + Phosphate + Oxaloacetate + H+  (cytosol)
   Genes: AAC07497 or AAC07413

2. (S)-malate:NAD+ oxidoreductase, EC 1.1.1.299, 1.1.1.37
   NAD + L-Malate <-> NADH + Oxaloacetate + H+  (cytosol)
   Genes: AAC07619 or AAC07547

3. acetyl-CoA:oxaloacetate C-acetyltransferase (thioester-hydrolysing), EC 2.3.3.1, 2.3.3.16, 2.3.3.3
   H2O + Acetyl-CoA + Oxaloacetate -> CoA + H+ + Citrate  (cytosol)
   Genes: AAC06486

4. citrate hydro-lyase (cis-aconitate-forming), EC 4.2.1.3, 4.2.1.4
   Citrate <-> H2O + cis-Aconitate  (cytosol)
   Genes: AAC07617

5. isocitrate hydro-lyase (cis-aconitate-forming), EC 4.2.1.3
   Isocitrate <-> H2O + cis-Aconitate  (cytosol)
   Genes: AAC07617

6. Succinate:CoA ligase (ADP-forming), EC 6.2.1.5
   ATP + CoA + Succinate -> ADP + Phosphate + Succinyl-CoA  (cytosol)
   Genes: AAC07509 and AAC07508

7. (S)-malate hydro-lyase (fumarate-forming), EC 4.2.1.2
   L-Malate <-> H2O + Fumarate  (cytosol)
   Genes: AAC07546 or AAC07618

8. Isocitrate:NADP+ oxidoreductase (decarboxylating), EC 1.1.1.42
   NADP + Isocitrate <-> NADPH + H+ + Oxalosuccinate  (cytosol)
   Genes: AAC07444

9. oxalosuccinate carboxy-lyase (2-oxoglutarate-forming), EC 1.1.1.42, 4.1.1.-
   H+ + Oxalosuccinate -> CO2 + 2-Oxoglutarate  (cytosol)
   Genes: AAC07444

Genes: AAC07444, AAC07497, AAC07413, AAC07619, AAC07547, AAC07509, AAC07508, AAC07546, AAC07618, AAC07617, AAC06486